RNA degradation - Mesorhizobium sp. 8
KEGG pathway mesr03018
Organism: Mesorhizobium sp. 8 (Prokaryotes > Bacteria > Alphaproteobacteria > Mesorhizobium)
The steps and any description are KEGG's general ones. This genome's genes are matched to them by orthology.
Only part of this genome's gene assignments is listed here.
Class: Genetic Information Processing > Folding, sorting and degradation

The correct processing, quality control and turnover of cellular RNA molecules are critical to many aspects in the expression of genetic information. In eukaryotes, two major pathways of mRNA decay exist and both pathways are initiated by poly(A) shortening of the mRNA. In the 5' to 3' pathway, this is followed by decapping which then permits the 5' to 3' exonucleolytic degradation of transcripts. In the 3' to 5' pathway, the exosome, a large multisubunit complex, plays a key role. The exosome exists in archaeal cells, too. In bacteria, endoribonuclease E, a key enzyme involved in RNA decay and processing, organizes a protein complex called degradosome. RNase E or R interacts with the phosphate-dependent exoribonuclease polynucleotide phosphorylase, DEAD-box helicases, and additional factors in the RNA-degrading complex.

## Genes
* FGU64_02640: RNA degradosome polyphosphate kinase [K00937; EC 2.7.4.1]
* pnp (FGU64_21910): polyribonucleotide nucleotidyltransferase [K00962; EC 2.7.7.8]
* FGU64_03760: enolase 1/2/3 [K01689; EC 4.2.1.11]
* recQ (FGU64_14435): ATP-dependent DNA helicase RecQ [K03654; EC 5.6.2.4]
* hfq (FGU64_03670): host factor-I protein [K03666]
* dnaK (FGU64_15655): molecular chaperone DnaK [K04043]
* groL (FGU64_02665): chaperonin GroEL [K04077; EC 5.6.1.7]
* groL (FGU64_21185): chaperonin GroEL [K04077; EC 5.6.1.7]
* groL (FGU64_21525): chaperonin GroEL [K04077; EC 5.6.1.7]
* rnr (FGU64_00410): ribonuclease R [K12573; EC 3.1.13.1]
* ppk2 (FGU64_18415): polyphosphate kinase [K22468; EC 2.7.4.34]
